One subsystem of Path2Models BMID000000142627, a genome-scale metabolic model of Psychromonas sp. CNPT3: 15 reactions and 17 genes.
The model assigns no subsystems; reactions are grouped by the KEGG pathway of their KEGG reaction, so a group may be only a fragment of its pathway. Arrows are two-way because the pipeline did not curate directions.

1. alpha-D-Glucose 1-phosphate 1,6-phosphomutase, EC 5.4.2.10, 5.4.2.2, 5.4.2.5, 5.4.2.6, 5.4.2.8
   alpha-D-glucose 6-phosphate(2-) <-> alpha-D-glucose 1-phosphate(2-)  (intracellular)
   Genes: PCNPT3_03065
   KEGG R00959

2. UTP:alpha-D-glucose-1-phosphate uridylyltransferase, EC 2.7.7.9
   H(+) + diphosphate(3-) + UDP-D-glucose(2-) <-> H(+) + UTP (3-) + alpha-D-glucose 1-phosphate(2-)  (intracellular)
   Genes: PCNPT3_03960
   KEGG R00289

3. UDP-glucose:alpha-D-galactose-1-phosphate uridylyltransferase, EC 2.7.7.12
   alpha-D-galactose 1-phosphate(2-) + UDP-D-glucose(2-) <-> alpha-D-glucose 1-phosphate(2-) + UDP-alpha-D-galactose  (intracellular)
   Genes: PCNPT3_05725
   KEGG R00955

4. UDP-glucose 4-epimerase, EC 5.1.3.2
   UDP-D-glucose(2-) <-> UDP-alpha-D-galactose  (intracellular)
   Genes: PCNPT3_01660 or PCNPT3_05720
   KEGG R00291

5. UTP:alpha-D-galactose-1-phosphate uridylyltransferase, EC 2.7.7.10
   H(+) + diphosphate(3-) + UDP-alpha-D-galactose <-> H(+) + UTP (3-) + alpha-D-galactose 1-phosphate(2-)  (intracellular)
   Genes: PCNPT3_05725
   KEGG R00502

6. ATP:D-galactose 1-phosphotransferase, EC 2.7.1.6
   H(+) + alpha-D-galactose 1-phosphate(2-) + ADP <-> ATP + D-galactopyranose  (intracellular)
   Genes: PCNPT3_05730
   KEGG R01092

7. UTP:D-Tagatose 6-phosphate 1-phosphotransferase, EC 2.7.1.11
   2 H(+) + D-tagatose 1,6-bisphosphate + UDP <-> UTP (3-) + D-tagatofuranose 6-phosphate(2-)  (intracellular)
   Genes: PCNPT3_04210
   KEGG R03238

8. ATP:D-tagatose-6-phosphate 1-phosphotransferase, EC 2.7.1.11, 2.7.1.144, 2.7.1.145, 2.7.1.56
   H(+) + D-tagatose 1,6-bisphosphate + ADP <-> ATP + D-tagatofuranose 6-phosphate(2-)  (intracellular)
   Genes: PCNPT3_04210
   KEGG R03236

9. CTP:D-Tagatose 6-phosphate 1-phosphotransferase, EC 2.7.1.11
   2 H(+) + D-tagatose 1,6-bisphosphate + CDP <-> CTP(3-) + D-tagatofuranose 6-phosphate(2-)  (intracellular)
   Genes: PCNPT3_04210
   KEGG R03237

10. ITP:D-Tagatose 6-phosphate 1-phosphotransferase, EC 2.7.1.11
   2 H(+) + D-tagatose 1,6-bisphosphate + IDP <-> ITP(3-) + D-tagatofuranose 6-phosphate(2-)  (intracellular)
   Genes: PCNPT3_04210
   KEGG R03239

11. ATP:alpha-D-glucose 6-phosphotransferase, EC 2.7.1.1, 2.7.1.2
   H(+) + alpha-D-glucose 6-phosphate(2-) + ADP <-> ATP + alpha-D-glucose  (intracellular)
   Genes: PCNPT3_05310
   KEGG R01786

12. alpha-D-Glucose 6-phosphate phosphohydrolase, EC 3.1.3.9
   H2O + alpha-D-glucose 6-phosphate(2-) <-> phosphate + alpha-D-glucose  (intracellular)
   Genes: PCNPT3_05310
   KEGG R01788

13. D-tagatose 1,6-bisphosphate D-glyceraldehyde-3-phosphate-lyase (glycerone-phosphate-forming), EC 4.1.2.40
   D-tagatose 1,6-bisphosphate <-> D-glyceraldehyde 3-phosphate + glycerone phosphate  (intracellular)
   Genes: PCNPT3_10345
   KEGG R01069

14. Protein-N(pai)-phosphohistidine:N-Acetyl-D-galactosamine N(pai)-phosphotransferase, EC 2.7.1.69
   2 H(+) + Protein histidine + N-acetyl-D-galactosamine 6-phosphate <-> N-acetyl-D-galactosamine + Protein N(pi)-phospho-L-histidine  (intracellular)
   Genes: PCNPT3_10320 or PCNPT3_10325 or PCNPT3_10330 or PCNPT3_10335 or PCNPT3_11890 or PCNPT3_11895 or PCNPT3_11905 or PCNPT3_11910
   KEGG R08366

15. Protein-N(pai)-phosphohistidine:D-Galactosamine N(pai)-phosphotransferase, EC 2.7.1.69
   2 H(+) + D-galactosamine 6-phosphate + Protein histidine <-> Protein N(pi)-phospho-L-histidine + D-Chondrosamine  (intracellular)
   Genes: PCNPT3_10320 or PCNPT3_11890
   KEGG R08367

Genes: PCNPT3_03065, PCNPT3_05310, PCNPT3_03960, PCNPT3_04210, PCNPT3_10345, PCNPT3_01660, PCNPT3_05720, PCNPT3_05725, PCNPT3_05730, PCNPT3_10320, PCNPT3_10325, PCNPT3_10330, PCNPT3_10335, PCNPT3_11890, PCNPT3_11895, PCNPT3_11905, PCNPT3_11910

Subsystem: Galactose metabolism